R_bromii_L263 (cumbof/muODE): ARGSYN-SUCC-PWY
Organism: an organism or community that the file does not name
5 reactions and 6 genes.

1. hydrogen-carbonate:L-glutamine amido-ligase (ADP-forming, carbamate-phosphorylating), EC 6.3.5.5
   H2O + 2 ATP + L-Glutamine + H2CO3 -> Phosphate + 2 H+ + 2 ADP + L-Glutamate + Carbamoylphosphate  (cytosol)
   Genes: NZ_DS480316_1_22 and NZ_DS480316_1_23

2. N2-succinyl-L-ornithine:2-oxoglutarate 5-aminotransferase, EC 2.6.1.81
   2-Oxoglutarate + N2-Succinyl-L-ornithine <-> L-Glutamate + N-Succinyl-L-glutamate 5-semialdehyde  (cytosol)
   Genes: NZ_DS480323_1_109 or NZ_DS480329_1_25

3. L-Citrulline:L-aspartate ligase (AMP-forming), EC 6.3.4.5
   ATP + L-Aspartate + Citrulline -> PPi + 2 H+ + AMP + L-Argininosuccinate  (cytosol)
   Genes: NZ_DS480318_1_41

4. 2-(Nomega-L-arginino)succinate arginine-lyase (fumarate-forming), EC 4.3.2.1
   L-Argininosuccinate <-> Fumarate + L-Arginine  (cytosol)
   Genes: NZ_DS480316_1_13

5. rxn07456, EC 6.3.5.5
   2 ATP + NH3 + H2CO3 -> Phosphate + 2 H+ + 2 ADP + Carbamoylphosphate  (cytosol)
   Genes: NZ_DS480316_1_22 and NZ_DS480316_1_23